A_muciniphila_BAA835 (cumbof/muODE): PWY-8140
Organism: an organism or community that the file does not name
5 reactions and 4 genes.

1. glutamine racemase, EC 5.1.1.10, 5.1.1.1
   L-Glutamine <=> D-Glutamine  (cytosol)
   Genes: NC_010655_1_1807 or NC_010655_1_1861 or NC_010655_1_2018 or NC_010655_1_2112

2. serine racemase, EC 5.1.1.10, 5.1.1.1
   L-Serine <=> D-Serine  (cytosol)
   Genes: NC_010655_1_1807 or NC_010655_1_1861 or NC_010655_1_2018 or NC_010655_1_2112

3. ornithine racemase, EC 5.1.1.10, 5.1.1.1
   Ornithine <=> D-Ornithine  (cytosol)
   Genes: NC_010655_1_1807 or NC_010655_1_1861 or NC_010655_1_2018 or NC_010655_1_2112

4. 2-Amino-3-mercaptopropionic acid racemase, EC 5.1.1.10, 5.1.1.1
   L-Cysteine <=> D-Cysteine  (cytosol)
   Genes: NC_010655_1_1807 or NC_010655_1_1861 or NC_010655_1_2018 or NC_010655_1_2112

5. amino-acid racemase, EC 5.1.1.10, 5.1.1.1
   L-Amino acid <=> D-Amino acid  (cytosol)
   Genes: NC_010655_1_1807 or NC_010655_1_1861 or NC_010655_1_2018 or NC_010655_1_2112

Genes: NC_010655_1_1807, NC_010655_1_1861, NC_010655_1_2018, NC_010655_1_2112